Glutathione metabolism in Blautia torques ERR1204060
Subsystem of AGORA2 Blautia torques ERR1204060, a genome-scale metabolic model of Blautia torques ERR1204060, version 2.01. It holds 4 reactions and 2 genes.

1. Alanyl Aminopeptidase (Cys-Gly) (AMPTASECG), EC 3.4.11.1, 3.4.11.2, 3.4.11.23, 3.4.13.-, 3.4.13.18
   L-cysteinylglycine + H2O -> L-cysteine + Glycine  (cytosol)
   Genes: ERR1204060.contigs.RAST.CDS.18 or ERR1204060.contigs.RAST.CDS.1255

2. Gamma-Glutamylcysteine Synthetase (GLUCYS), EC 6.3.2.2
   ATP + L-cysteine + L-glutamate -> ADP + gamma-L-Glutamyl-L-cysteine + H+ + phosphate  (cytosol)

3. Glutathione Synthetase (GTHS), EC 6.3.2.3
   ATP + gamma-L-Glutamyl-L-cysteine + Glycine -> ADP + Reduced glutathione + H+ + phosphate  (cytosol)

4. Gamma-glutamyltransferase (GGTA), EC 2.3.2.2
   L-cysteinylglycine + L-glutamate -> Reduced glutathione + H2O  (cytosol)